Cardiolipin Biosynthesis CL(18:2(9Z,12Z)/18:0/22:5(4Z,7Z,10Z,13Z,16Z)/14:0) (SMP0657245)

Organism: Rattus norvegicus
Category: Metabolite Pathway / Metabolic
Propagated by homology from SMP0217344

Description
Cardiolipin (CL) is an important component of the inner mitochondrial membrane where it constitutes about 20% of the total lipid composition. It is essential for the optimal function of numerous enzymes that are involved in mitochondrial energy metabolism (Wikipedia). Cardiolipin biosynthesis occurs mainly in the mitochondria, but there also exists an alternative synthesis route for CDP-diacylglycerol that takes place in the endoplasmic reticulum. This second route may supplement this pathway. All membrane-localized enzymes are coloured dark green in the image. First, dihydroxyacetone phosphate (or glycerone phosphate) from glycolysis is used by the cytosolic enzyme glycerol-3-phosphate dehydrogenase [NAD(+)] to synthesize sn-glycerol 3-phosphate. Second, the mitochondrial outer membrane enzyme glycerol-3-phosphate acyltransferase esterifies an acyl-group to the sn-1 position of sn-glycerol 3-phosphate to form 1-acyl-sn-glycerol 3-phosphate (lysophosphatidic acid or LPA). Third, the enzyme 1-acyl-sn-glycerol-3-phosphate acyltransferase converts LPA into phosphatidic acid (PA or 1,2-diacyl-sn-glycerol 3-phosphate) by esterifying an acyl-group to the sn-2 position of the glycerol backbone. PA is then transferred to the inner mitochondrial membrane to continue cardiolipin synthesis. Fourth, magnesium-dependent phosphatidate cytidylyltransferase catalyzes the conversion of PA into CDP-diacylglycerol. Fifth, CDP-diacylglycerol--glycerol-3-phosphate 3-phosphatidyltransferase synthesizes phosphatidylglycerophosphate (PGP). Sixth, phosphatidylglycerophosphatase and protein-tyrosine phosphatase dephosphorylates PGP to form phosphatidylglycerol (PG). Last, cardiolipin synthase catalyzes the synthesis of cardiolipin by transferring a phosphatidyl group from a second CDP-diacylglycerol to PG. It requires a divalent metal cation cofactor.

References
PMID 15057822, PMID 22673903, PMID 15489334, PMID 15632090